Cardiolipin Biosynthesis CL(i-12:0/16:0/17:0/19:0) (SMP0235157)

Organism: Homo sapiens
Category: Metabolite Pathway / Metabolic

Summary
Cardiolipin (CL) is an important component of the inner mitochondrial membrane where it constitutes about 20% of the total lipid composition. It is essential for the optimal function of numerous enzymes that are involved in mitochondrial energy metabolism (Wikipedia). Cardiolipin biosynthesis occurs mainly in the mitochondria, but there also exists an alternative synthesis route for CDP-diacylglycerol that takes place in the endoplasmic reticulum. This second route may supplement this pathway. All membrane-localized enzymes are coloured dark green in the image. First, dihydroxyacetone phosphate (or glycerone phosphate) from glycolysis is used by the cytosolic enzyme glycerol-3-phosphate dehydrogenase [NAD(+)] to synthesize sn-glycerol 3-phosphate. Second, the mitochondrial outer membrane enzyme glycerol-3-phosphate acyltransferase esterifies an acyl-group to the sn-1 position of sn-glycerol 3-phosphate to form 1-acyl-sn-glycerol 3-phosphate (lysophosphatidic acid or LPA). Third, the enzyme 1-acyl-sn-glycerol-3-phosphate acyltransferase converts LPA into phosphatidic acid (PA or 1,2-diacyl-sn-glycerol 3-phosphate) by esterifying an acyl-group to the sn-2 position of the glycerol backbone. PA is then transferred to the inner mitochondrial membrane to continue cardiolipin synthesis. Fourth, magnesium-dependent phosphatidate cytidylyltransferase catalyzes the conversion of PA into CDP-diacylglycerol. Fifth, CDP-diacylglycerol--glycerol-3-phosphate 3-phosphatidyltransferase synthesizes phosphatidylglycerophosphate (PGP). Sixth, phosphatidylglycerophosphatase and protein-tyrosine phosphatase dephosphorylates PGP to form phosphatidylglycerol (PG). Last, cardiolipin synthase catalyzes the synthesis of cardiolipin by transferring a phosphatidyl group from a second CDP-diacylglycerol to PG. It requires a divalent metal cation cofactor.

Proteins
Glycerol-3-phosphate dehydrogenase [NAD(+)], cytoplasmic (GPD1, P21695); 1-Acyl-sn-glycerol-3-phosphate acyltransferase epsilon (AGPAT5, Q9NUQ2); Phosphatidate cytidylyltransferase 2 (CDS2, O95674); CDP-diacylglycerol--glycerol-3-phosphate 3-phosphatidyltransferase, mitochondrial (PGS1, Q32NB8); Phosphatidylglycerophosphatase and protein-tyrosine phosphatase 1 (PTPMT1, Q8WUK0); Cardiolipin synthase (CRLS1, Q9UJA2); Glycerol-3-phosphate acyltransferase

Genes in the diagram
GPAM

Metabolites
Coenzyme A; Cytidine monophosphate; Cytidine triphosphate; Dihydroxyacetone phosphate; Glycerol 3-phosphate; Hydrogen Ion; Isododecanoyl-CoA; LysoPA(i-12:0/0:0); NAD; NADH; PG(16:0/16:0); Phosphate; Pyrophosphate; Water

Reactions among these elements
1. Dihydroxyacetone phosphate + NADH => Glycerol 3-phosphate + NAD; enzyme: Glycerol-3-phosphate dehydrogenase [NAD(+)], cytoplasmic (GPD1)
2. Isododecanoyl-CoA + Glycerol 3-phosphate => Coenzyme A + LysoPA(i-12:0/0:0); enzyme: Glycerol-3-phosphate acyltransferase (GPAM)

References
PMID 16678169, PMID 21173190, PMID 22409430, PMID 16460752, PMID 24549054, PMID 7772607, PMID 14702039, PMID 17974005